Pathway: Fatty acid metabolism - Streptococcus constellatus subsp. pharyngis C232
KEGG pathway scon01212
Organism: Streptococcus constellatus subsp. pharyngis C232 (Prokaryotes > Bacteria > Bacilli > Streptococcus)
Derived from the reference map by orthology, which does not show that the pathway is active here.
Class: Pathway map

[Fatty acid biosynthesis, elongation (module M00083, complete in this genome)]
Step 1: Acetyl-[acyl-carrier protein] + Malonyl-[acyl-carrier protein] => Acetoacetyl-[acp]. Acetyl-[acyl-carrier protein] + Malonyl-[acyl-carrier protein] <=> Acetoacetyl-[acp] + CO2 + Acyl-carrier protein (R04355, EC 2.3.1.179). Catalysed by 3-oxoacyl-[acyl-carrier-protein] synthase II: fabF (SCRE_0301).
Step 2: Acetoacetyl-[acp] => (3R)-3-Hydroxybutanoyl-[acyl-carrier protein]. (3R)-3-Hydroxybutanoyl-[acyl-carrier protein] + NADP+ <=> Acetoacetyl-[acp] + NADPH + H+ (R04533, EC 1.1.1.100). Catalysed by 3-oxoacyl-[acyl-carrier protein] reductase: fabG (SCRE_0300), fabG1 (SCRE_0534).
Step 3: (3R)-3-Hydroxybutanoyl-[acyl-carrier protein] => But-2-enoyl-[acyl-carrier protein]. (3R)-3-Hydroxybutanoyl-[acyl-carrier protein] <=> But-2-enoyl-[acyl-carrier protein] + H2O (R04428, EC 4.2.1.59). Catalysed by 3-hydroxyacyl-[acyl-carrier-protein] dehydratase: fabZ (SCRE_0303).
Step 4: But-2-enoyl-[acyl-carrier protein] => Butyryl-[acp]. Butyryl-[acp] + NAD+ <=> But-2-enoyl-[acyl-carrier protein] + NADH + H+ (R04429, EC 1.3.1.9). Catalysed by enoyl-[acyl-carrier protein] reductase II: fabK (SCRE_0298), SCRE_0426.
Step 5: Butyryl-[acp] + Malonyl-[acyl-carrier protein] => 3-Oxohexanoyl-[acp]. Butyryl-[acp] + Malonyl-[acyl-carrier protein] <=> 3-Oxohexanoyl-[acp] + CO2 + Acyl-carrier protein (R04952, EC 2.3.1.179). Catalysed by 3-oxoacyl-[acyl-carrier-protein] synthase II: fabF.
Step 6: 3-Oxohexanoyl-[acp] => (3R)-3-Hydroxyhexanoyl-[acyl-carrier protein]. (3R)-3-Hydroxyhexanoyl-[acyl-carrier protein] + NADP+ <=> 3-Oxohexanoyl-[acp] + NADPH + H+ (R04953, EC 1.1.1.100). Catalysed by 3-oxoacyl-[acyl-carrier protein] reductase: fabG, fabG1.
Step 7: (3R)-3-Hydroxyhexanoyl-[acyl-carrier protein] => trans-Hex-2-enoyl-[acp]. (3R)-3-Hydroxyhexanoyl-[acyl-carrier protein] <=> trans-Hex-2-enoyl-[acp] + H2O (R04954, EC 4.2.1.59). Catalysed by 3-hydroxyacyl-[acyl-carrier-protein] dehydratase: fabZ.
Step 8: trans-Hex-2-enoyl-[acp] => Hexanoyl-[acp]. Hexanoyl-[acp] + NAD+ <=> trans-Hex-2-enoyl-[acp] + NADH + H+ (R04955, EC 1.3.1.9). Catalysed by enoyl-[acyl-carrier protein] reductase II: fabK, SCRE_0426.
Step 9: Hexanoyl-[acp] + Malonyl-[acyl-carrier protein] => 3-Oxooctanoyl-[acp]. Hexanoyl-[acp] + Malonyl-[acyl-carrier protein] <=> 3-Oxooctanoyl-[acp] + CO2 + Acyl-carrier protein (R04957, EC 2.3.1.179). Catalysed by 3-oxoacyl-[acyl-carrier-protein] synthase II: fabF.
Step 10: 3-Oxooctanoyl-[acp] => (3R)-3-Hydroxyoctanoyl-[acyl-carrier protein]. (3R)-3-Hydroxyoctanoyl-[acyl-carrier protein] + NADP+ <=> 3-Oxooctanoyl-[acp] + NADPH + H+ (R04536, EC 1.1.1.100). Catalysed by 3-oxoacyl-[acyl-carrier protein] reductase: fabG, fabG1.
Step 11: (3R)-3-Hydroxyoctanoyl-[acyl-carrier protein] => trans-Oct-2-enoyl-[acp]. (3R)-3-Hydroxyoctanoyl-[acyl-carrier protein] <=> trans-Oct-2-enoyl-[acp] + H2O (R04537, EC 4.2.1.59). Catalysed by 3-hydroxyacyl-[acyl-carrier-protein] dehydratase: fabZ.
Step 12: trans-Oct-2-enoyl-[acp] => Octanoyl-[acp]. Octanoyl-[acp] + NAD+ <=> trans-Oct-2-enoyl-[acp] + NADH + H+ (R04958, EC 1.3.1.9). Catalysed by enoyl-[acyl-carrier protein] reductase II: fabK, SCRE_0426.
Step 13: Octanoyl-[acp] + Malonyl-[acyl-carrier protein] => 3-Oxodecanoyl-[acp]. Octanoyl-[acp] + Malonyl-[acyl-carrier protein] <=> 3-Oxodecanoyl-[acp] + CO2 + Acyl-carrier protein (R04960, EC 2.3.1.179). Catalysed by 3-oxoacyl-[acyl-carrier-protein] synthase II: fabF.
Step 14: 3-Oxodecanoyl-[acp] => (3R)-3-Hydroxydecanoyl-[acyl-carrier protein]. (3R)-3-Hydroxydecanoyl-[acyl-carrier protein] + NADP+ <=> 3-Oxodecanoyl-[acp] + NADPH (R04534, EC 1.1.1.100). Catalysed by 3-oxoacyl-[acyl-carrier protein] reductase: fabG, fabG1.
Step 15: (3R)-3-Hydroxydecanoyl-[acyl-carrier protein] => trans-Dec-2-enoyl-[acp]. (3R)-3-Hydroxydecanoyl-[acyl-carrier protein] <=> trans-Dec-2-enoyl-[acp] + H2O (R04535, EC 4.2.1.59). Catalysed by 3-hydroxyacyl-[acyl-carrier-protein] dehydratase: fabZ.
Step 16: trans-Dec-2-enoyl-[acp] => Decanoyl-[acp]. Decanoyl-[acp] + NAD+ <=> trans-Dec-2-enoyl-[acp] + NADH + H+ (R04961, EC 1.3.1.9). Catalysed by enoyl-[acyl-carrier protein] reductase II: fabK, SCRE_0426.
Step 17: Decanoyl-[acp] + Malonyl-[acyl-carrier protein] => 3-Oxododecanoyl-[acp]. Decanoyl-[acp] + Malonyl-[acyl-carrier protein] <=> 3-Oxododecanoyl-[acp] + CO2 + Acyl-carrier protein (R04963, EC 2.3.1.179). Catalysed by 3-oxoacyl-[acyl-carrier-protein] synthase II: fabF.
Step 18: 3-Oxododecanoyl-[acp] => (3R)-3-Hydroxydodecanoyl-[acyl-carrier protein]. (3R)-3-Hydroxydodecanoyl-[acyl-carrier protein] + NADP+ <=> 3-Oxododecanoyl-[acp] + NADPH + H+ (R04964, EC 1.1.1.100). Catalysed by 3-oxoacyl-[acyl-carrier protein] reductase: fabG, fabG1.
Step 19: (3R)-3-Hydroxydodecanoyl-[acyl-carrier protein] => trans-Dodec-2-enoyl-[acp]. (3R)-3-Hydroxydodecanoyl-[acyl-carrier protein] <=> trans-Dodec-2-enoyl-[acp] + H2O (R04965, EC 4.2.1.59). Catalysed by 3-hydroxyacyl-[acyl-carrier-protein] dehydratase: fabZ.
Step 20: trans-Dodec-2-enoyl-[acp] => Dodecanoyl-[acyl-carrier protein]. Dodecanoyl-[acyl-carrier protein] + NAD+ <=> trans-Dodec-2-enoyl-[acp] + NADH + H+ (R04724, EC 1.3.1.9). Catalysed by enoyl-[acyl-carrier protein] reductase II: fabK, SCRE_0426.
Step 21: Dodecanoyl-[acyl-carrier protein] + Malonyl-[acyl-carrier protein] => 3-Oxotetradecanoyl-[acp]. Dodecanoyl-[acyl-carrier protein] + Malonyl-[acyl-carrier protein] <=> 3-Oxotetradecanoyl-[acp] + CO2 + Acyl-carrier protein (R04726, EC 2.3.1.179). Catalysed by 3-oxoacyl-[acyl-carrier-protein] synthase II: fabF.
Step 22: 3-Oxotetradecanoyl-[acp] => (3R)-3-Hydroxytetradecanoyl-[acyl-carrier protein]. (3R)-3-Hydroxytetradecanoyl-[acyl-carrier protein] + NADP+ <=> 3-Oxotetradecanoyl-[acp] + NADPH + H+ (R04566, EC 1.1.1.100). Catalysed by 3-oxoacyl-[acyl-carrier protein] reductase: fabG, fabG1.
Step 23: (3R)-3-Hydroxytetradecanoyl-[acyl-carrier protein] => trans-Tetradec-2-enoyl-[acp]. (3R)-3-Hydroxytetradecanoyl-[acyl-carrier protein] <=> trans-Tetradec-2-enoyl-[acp] + H2O (R04568, EC 4.2.1.59). Catalysed by 3-hydroxyacyl-[acyl-carrier-protein] dehydratase: fabZ.
Step 24: trans-Tetradec-2-enoyl-[acp] => Tetradecanoyl-[acp]. Tetradecanoyl-[acp] + NAD+ <=> trans-Tetradec-2-enoyl-[acp] + NADH + H+ (R04966, EC 1.3.1.9). Catalysed by enoyl-[acyl-carrier protein] reductase II: fabK, SCRE_0426.
Step 25: Tetradecanoyl-[acp] + Malonyl-[acyl-carrier protein] => 3-Oxohexadecanoyl-[acp]. Tetradecanoyl-[acp] + Malonyl-[acyl-carrier protein] <=> 3-Oxohexadecanoyl-[acp] + CO2 + Acyl-carrier protein (R04968, EC 2.3.1.179). Catalysed by 3-oxoacyl-[acyl-carrier-protein] synthase II: fabF.
Step 26: 3-Oxohexadecanoyl-[acp] => (3R)-3-Hydroxypalmitoyl-[acyl-carrier protein]. (3R)-3-Hydroxypalmitoyl-[acyl-carrier protein] + NADP+ <=> 3-Oxohexadecanoyl-[acp] + NADPH + H+ (R04543, EC 1.1.1.100). Catalysed by 3-oxoacyl-[acyl-carrier protein] reductase: fabG, fabG1.
Step 27: (3R)-3-Hydroxypalmitoyl-[acyl-carrier protein] => trans-Hexadec-2-enoyl-[acp]. (3R)-3-Hydroxypalmitoyl-[acyl-carrier protein] <=> trans-Hexadec-2-enoyl-[acp] + H2O (R04544, EC 4.2.1.59). Catalysed by 3-hydroxyacyl-[acyl-carrier-protein] dehydratase: fabZ.
Step 28: trans-Hexadec-2-enoyl-[acp] => Hexadecanoyl-[acp]. Hexadecanoyl-[acp] + NAD+ <=> trans-Hexadec-2-enoyl-[acp] + NADH + H+ (R04969, EC 1.3.1.9). Catalysed by enoyl-[acyl-carrier protein] reductase II: fabK, SCRE_0426.

[Fatty acid biosynthesis, initiation (module M00082, complete in this genome)]
Step 1: Acetyl-CoA => Malonyl-CoA. ATP + Acetyl-CoA + HCO3- <=> ADP + Orthophosphate + Malonyl-CoA (R00742, EC 6.4.1.2). Catalysed by acetyl-CoA carboxylase, biotin carboxylase subunit: accC (SCRE_0304); acetyl-CoA carboxylase carboxyl transferase subunit alpha: accA (SCRE_0306); acetyl-CoA carboxylase carboxyl transferase subunit beta: accD (SCRE_0305); acetyl-CoA carboxylase biotin carboxyl carrier protein: accB (SCRE_0302).
Step 2: Malonyl-CoA => Malonyl-[acyl-carrier protein]. Malonyl-CoA + Acyl-carrier protein <=> CoA + Malonyl-[acyl-carrier protein] (R01626, EC 2.3.1.39). Catalysed by [acyl-carrier-protein] S-malonyltransferase: fabD (SCRE_0299).
Step 3: From the substrate of step 1: Acetyl-CoA => Acetyl-[acyl-carrier protein]. Reaction R01624. No gene is listed for this step.
Step 4: Acetyl-[acyl-carrier protein] + Malonyl-[acyl-carrier protein] => Acetoacetyl-[acp]. Reaction R04355 (fabF), as in step 1 of module M00083.
* Alternative to steps 3-4: Acetyl-CoA + Malonyl-[acyl-carrier protein] => Acetoacetyl-[acp]. Acetyl-CoA + Malonyl-[acyl-carrier protein] <=> Acetoacetyl-[acp] + CoA + CO2 (R10707, EC 2.3.1.180). Catalysed by 3-oxoacyl-[acyl-carrier-protein] synthase III: fabH (SCRE_0296).

[Further reactions]
* 3-Oxohexanoyl-CoA <=> Butanoyl-CoA + Acetyl-CoA. Acetyl-CoA + Butanoyl-CoA <=> CoA + 3-Oxohexanoyl-CoA (R01177, EC 2.3.1.9). Catalysed by acetyl-CoA C-acetyltransferase: SCRE_0884.
* Acetoacetyl-CoA <=> Acetyl-CoA. 2 Acetyl-CoA <=> CoA + Acetoacetyl-CoA (R00238, EC 2.3.1.9). Catalysed by acetyl-CoA C-acetyltransferase: SCRE_0884.
* Hexadecanoyl-[acp] => 3-Oxostearoyl-[acp]. Hexadecanoyl-[acp] + Malonyl-[acyl-carrier protein] <=> 3-Oxostearoyl-[acp] + Acyl-carrier protein + CO2 (R07762, EC 2.3.1.179). Catalysed by 3-oxoacyl-[acyl-carrier-protein] synthase II: fabF.
* 3-Oxostearoyl-[acp] => (3R)-3-Hydroxyoctadecanoyl-[acyl-carrier protein]. 3-Oxostearoyl-[acp] + NADPH + H+ <=> (3R)-3-Hydroxyoctadecanoyl-[acyl-carrier protein] + NADP+ (R07763, EC 1.1.1.100). Catalysed by 3-oxoacyl-[acyl-carrier protein] reductase: fabG, fabG1.
* (3R)-3-Hydroxyoctadecanoyl-[acyl-carrier protein] => (2E)-Octadecenoyl-[acp]. (3R)-3-Hydroxyoctadecanoyl-[acyl-carrier protein] <=> (2E)-Octadecenoyl-[acp] + H2O (R07764, EC 2.3.1.-, 4.2.1.-). Catalysed by 3-hydroxyacyl-[acyl-carrier-protein] dehydratase: fabZ.
* (2E)-Octadecenoyl-[acp] => Octadecanoyl-[acyl-carrier protein]. (2E)-Octadecenoyl-[acp] + NADH + H+ <=> Octadecanoyl-[acyl-carrier protein] + NAD+ (R07765, EC 1.3.1.9). Catalysed by enoyl-[acyl-carrier protein] reductase II: fabK, SCRE_0426.

[Modules complete in this genome]
* Fatty acid biosynthesis, initiation (M00082)
* Fatty acid biosynthesis, elongation (M00083)
